A KEGG organism pathway
Organism: Sulfitobacter donghicola (Prokaryotes > Bacteria > Alphaproteobacteria > Sulfitobacter)
Derived from the reference map by orthology, which does not show that the pathway is active here.

[Reaction sequence 1]
1. Sulfate => Adenylyl sulfate. ATP + Sulfate <=> Diphosphate + Adenylyl sulfate (R00529, EC 2.7.7.4). Catalysed by sulfate adenylyltransferase: sat (SD1155_02930).
2. Adenylyl sulfate => 3'-Phosphoadenylyl sulfate. ATP + Adenylyl sulfate <=> ADP + 3'-Phosphoadenylyl sulfate (R00509, EC 2.7.1.25). Catalysed by adenylylsulfate kinase: cysC (SD1155_02925).
3. 3'-Phosphoadenylyl sulfate => Sulfite. Thioredoxin + 3'-Phosphoadenylyl sulfate <=> Thioredoxin disulfide + Sulfite + Adenosine 3',5'-bisphosphate (R02021, EC 1.8.4.8). Catalysed by phosphoadenosine phosphosulfate reductase: SD1155_02960.
4. Sulfite => Hydrogen sulfide. Hydrogen sulfide + 3 NADP+ + 3 H2O <=> Sulfite + 3 NADPH + 3 H+ (R00858, EC 1.8.1.2). Catalysed by sulfite reductase (NADPH) flavoprotein alpha-component: SD1155_02955; sulfite reductase (NADPH) hemoprotein beta-component: SD1155_02950.

[Further reactions]
- Hydrogen sulfide => L-Cysteine. O-Acetyl-L-serine + Hydrogen sulfide <=> L-Cysteine + Acetate (R00897, EC 2.5.1.47). Catalysed by cysteine synthase: cysK (SD1155_05250).

This pathway is Sulfur cycle - Sulfitobacter donghicola.
KEGG pathway sdo01320
Class: Pathway map

[Modules complete in this genome]
- Cysteine biosynthesis, serine => cysteine (M00021)
- Assimilatory sulfate reduction, sulfate => H2S (M00176)
